Glycolysis / Gluconeogenesis in Salmonella enterica subsp. enterica serovar Typhimurium str. LT2
Subsystem of Salmonella typhimurium LT2 (ModelSEED/ProjectNotebooks), a genome-scale metabolic model of Salmonella enterica subsp. enterica serovar Typhimurium str. LT2. It holds 20 reactions and 30 genes.
The model file names no subsystems; reactions are grouped by the subsystem or pathway that their identifiers have in BiGG, VMH, KEGG or MetaCyc, so a group may be only a fragment of its pathway.

reaction | equation | compartment | EC | gene rule | PMID
rxn00543: Ethanol:NAD+ oxidoreductase | Ethanol + NAD ⇌ NADH + Acetaldehyde + H+ | cytosol | 1.1.1.1, 1.1.1.71 | peg_1693 or peg_4314 or peg_3263 or peg_1516 | -
rxn00544 | TPP + Acetaldehyde ⇌ 2-Hydroxyethyl-ThPP | cytosol | 4.1.1.1 | peg_2327 | -
rxn02342: 2-(alpha-Hydroxyethyl)thiamine diphosphate:lipoamide | Lipoamide + 2-Hydroxyethyl-ThPP ⇌ S-Acetyldihydrolipoamide + TPP | cytosol | 1.2.4.1 | peg_150 | -
rxn00011: pyruvate:thiamin diphosphate acetaldehydetransferase | TPP + Pyruvate + H+ → 2-Hydroxyethyl-ThPP + CO2 | cytosol | 1.2.4.1, 2.2.1.6, 4.1.1.1 | peg_150 or peg_3670 or peg_2327 or peg_114 or peg_3766 or peg_115 or peg_3767 or peg_3669 | -
rxn01871: acetyl-CoA:enzyme N6-(dihydrolipoyl)lysine S-acetyltransferase | Dihydrolipoamide + Acetyl-CoA ⇌ CoA + S-Acetyldihydrolipoamide | cytosol | 2.3.1.12 | peg_151 | -
rxn00506: Acetaldehyde:NAD+ oxidoreductase | H2O + Acetaldehyde + NAD → NADH + Acetate + 2 H+ | cytosol | 1.2.1.3, 1.2.1.5 | peg_3020 | -
rxn00175: Acetate:CoA ligase (AMP-forming) | CoA + Acetate + ATP + H+ ⇌ AMP + Acetyl-CoA + PPi | cytosol | 6.2.1.1 | peg_4113 | -
rxn00148: ATP:pyruvate O2-phosphotransferase | ATP + Pyruvate ⇌ Phosphoenolpyruvate + ADP | cytosol | 2.7.1.40 | peg_1828 or peg_1334 | -
rxn00459: 2-Phospho-D-glycerate hydro-lyase | 2-Phospho-D-glycerate ⇌ H2O + Phosphoenolpyruvate | cytosol | 4.2.1.11 | peg_2848 | -
rxn00781: D-Glyceraldehyde-3-phosphate:NAD+ oxidoreductase(phosphorylating) | Phosphate + Glyceraldehyde3-phosphate + NAD ⇌ NADH + 1,3-Bisphospho-D-glycerate | cytosol | 1.2.1.12, 1.2.1.59 | peg_1248 | -
rxn01100: ATP:3-phospho-D-glycerate 1-phosphotransferase | 3-Phosphoglycerate + ATP + H+ ⇌ 1,3-Bisphospho-D-glycerate + ADP | cytosol | 2.7.2.3 | peg_2962 | -
rxn00747: D-Glyceraldehyde-3-phosphate ketol-isomerase | Glyceraldehyde3-phosphate ⇌ Glycerone-phosphate | cytosol | 5.3.1.1 | peg_4265 or peg_3935 | -
rxn03482: Salicin 6-phosphate glucohydrolase | H2O + Salicin-6P ⇌ beta-D-Glucose 6-phosphate + Saligenin | cytosol | 3.2.1.86 | peg_2944 | -
rxn02380: beta-D-Glucose 6-phosphate ketol-isomerase | beta-D-Glucose 6-phosphate ⇌ D-fructose-6-phosphate | cytosol | 5.3.1.9 | peg_4059 | -
rxn03481: Arbutin 6-phosphate glucohydrolase | Arbutin-6P + H2O ⇌ beta-D-Glucose 6-phosphate + Quinol | cytosol | 3.2.1.86 | peg_2944 | -
rxn01977: alpha-D-Glucose 6-phosphate ketol-isomerase | D-glucose-6-phosphate ⇌ beta-D-Glucose 6-phosphate | cytosol | 5.1.3.15, 5.3.1.9 | peg_4059 | -
rxn01169: ATP:D-glucose 6-phosphotransferase | ATP + beta-D-Glucose ⇌ beta-D-Glucose 6-phosphate + ADP | cytosol | 2.7.1.1, 2.7.1.2 | peg_2325 | -
rxn01106: 2-Phospho-D-glycerate 2,3-phosphomutase | 2-Phospho-D-glycerate ⇌ 3-Phosphoglycerate | cytosol | 5.4.2.1, 5.4.2.11, 5.4.2.12 | peg_739 or peg_4410 or peg_3580 | -
rxn00247: ATP:oxaloacetate carboxy-lyase (transphosphorylating) | ATP + Oxaloacetate + H+ → Phosphoenolpyruvate + CO2 + ADP | cytosol | 4.1.1.49 | peg_3380 | -
rxn01171: alpha-D-Glucose 1-epimerase | D-Glucose ⇌ beta-D-Glucose | cytosol | 5.1.3.3 | peg_740 | -

Genes: peg_151, peg_2327, peg_1693, peg_4314, peg_3263, peg_1516, peg_3020, peg_1828, peg_1334, peg_4113, peg_150, peg_4059, peg_2848, peg_3670, peg_114, peg_3766, peg_115, peg_3767, peg_3669, peg_1248, peg_4265, peg_3935, peg_2944, peg_2962, peg_739, peg_4410, peg_3580, peg_3380, peg_2325, peg_740